Glyoxylate and dicarboxylate metabolism in Sphingobium indicum UT26S
Subsystem of KBase model GCF_000091125.1, a genome-scale metabolic model of Sphingobium indicum UT26S. It holds 15 reactions and 18 genes.
The model file names no subsystems; reactions are grouped by the subsystem or pathway that their identifiers have in BiGG, VMH, KEGG or MetaCyc, so a group may be only a fragment of its pathway.

- NAD + Glycerate ⇌ NADH + H+ + Tartronate semialdehyde in the cytosol. (R)-Glycerate:NAD+ oxidoreductase (EC 1.1.1.60), encoded by SJA_RS07170 and SJA_RS18455. KEGG R01745.
- Hydroxypyruvate ⇌ Tartronate semialdehyde in the cytosol. hydroxypyruvate aldose-ketose-isomerase (EC 5.3.1.22), encoded by SJA_RS18450. KEGG R01394.
- NADP + Glycerate ⇌ NADPH + H+ + Tartronate semialdehyde in the cytosol. (R)-Glycerate:NADP+ oxidoreductase (EC 1.1.1.60), encoded by SJA_RS07170 and SJA_RS18455. KEGG R01747.
- Isocitrate ⇌ Succinate + Glyoxalate in the cytosol. isocitrate glyoxylate-lyase (succinate-forming) (EC 4.1.3.1), encoded by SJA_RS13455. KEGG R00479.
- NADP + Glycolate ⇌ NADPH + Glyoxalate + H+ in the cytosol. Glycolate:NADP+ oxidoreductase (EC 1.1.1.26, 1.1.1.79), encoded by SJA_RS11015. KEGG R00465.
- NAD + Glycolate ⇌ NADH + Glyoxalate + H+ in the cytosol. Glycolate:NAD+ oxidoreductase (EC 1.1.1.26, 1.1.1.29, 1.1.99.14), encoded by SJA_RS11015. KEGG R00717.
- H2O + NAD + Glyoxalate ⇌ NADH + 2 H+ + Oxalate in the cytosol. aldehyde dehydrogenase (glyoxylate, NAD), encoded by SJA_RS01155 and SJA_RS13010 and SJA_RS06545 and SJA_RS19115 and adh and SJA_RS02405.
- 4-Hydroxy-2-oxoglutarate ⇌ Pyruvate + Glyoxalate in the cytosol. 4-hydroxy-2-oxoglutarate glyoxylate-lyase (pyruvate-forming) (EC 4.1.3.16, 4.1.3.42), encoded by eda. KEGG R00470.
- Malyl-CoA ⇌ Acetyl-CoA + Glyoxalate in the cytosol. (3S)-3-carboxy-3-hydroxypropanoyl-CoA glyoxylate-lyase (acetyl-CoA-forming) (EC 4.1.3.24), encoded by SJA_RS12780. KEGG R00473.
- NADP + (R)-3-Hydroxybutanoyl-CoA ⇌ NADPH + H+ + Acetoacetyl-CoA in the cytosol. (R)-3-Hydroxybutanoyl-CoA:NADP+ oxidoreductase (EC 1.1.1.36), encoded by phbB. KEGG R01977.
- 2 H2O2 → 2 H2O + O2 in the cytosol. hydrogen-peroxide:hydrogen-peroxide oxidoreductase (EC 1.11.1.21, 1.11.1.6), encoded by katG. KEGG R00009.
- H2O + 10-Formyltetrahydrofolate → Formate + H+ + Tetrahydrofolate in the cytosol. 10-Formyltetrahydrofolate amidohydrolase (EC 3.5.1.10), encoded by purU and purU. KEGG R00944.
- NAD + Formate → NADH + CO2 in the cytosol. Formate:NAD+ oxidoreductase (EC 1.17.1.9, 1.2.1.2), encoded by fdhD. KEGG R00519.
- H2O + 2-Phosphoglycolate → Phosphate + Glycolate in the cytosol. 2-Phosphoglycolate phosphohydrolase (EC 3.1.3.18), encoded by SJA_RS11510. KEGG R01334.
- H2O + NAD + Glycolaldehyde → NADH + 2 H+ + Glycolate in the cytosol. glycolaldehyde:NAD+ oxidoreductase (EC 1.2.1.21), no gene assigned. KEGG R01333.